A KEGG organism pathway
Organism: Capnocytophaga sp. oral taxon 902 (Prokaryotes > Bacteria > Bacteroidota > Capnocytophaga)
The steps and any description are KEGG's general ones. This genome's genes are matched to them by orthology.

Genes:
  HW278_11355: DNA mismatch repair protein MutS [K07456]
  HW278_00555: UvrD-helicase domain-containing protein [K03657; EC 5.6.2.4]
  recJ (HW278_03045): single-stranded-DNA-specific exonuclease RecJ [K07462; EC 3.1.-.-]
  HW278_04140: DUF3127 domain-containing protein [K03111]
  HW278_06080: single-stranded DNA-binding protein [K03111]
  HW278_06430: single-stranded DNA-binding protein [K03111]
  dnaE (HW278_03135): DNA polymerase III subunit alpha [K02337; EC 2.7.7.7]
  dnaN (HW278_11105): DNA polymerase III subunit beta [K02338; EC 2.7.7.7]
  dnaX (HW278_11920): DNA polymerase III subunit gamma/tau [K02343; EC 2.7.7.7]
  holA (HW278_03595): DNA polymerase III subunit delta [K02340; EC 2.7.7.7]
  HW278_07950: DNA polymerase III subunit delta' [K02341; EC 2.7.7.7]
  HW278_01180: 3'-5' exonuclease [K02342; EC 2.7.7.7]
  HW278_01495: exonuclease [K02342; EC 2.7.7.7]
  HW278_10470: 3'-5' exonuclease [K02342; EC 2.7.7.7]
  ligA (HW278_09985): NAD-dependent DNA ligase LigA [K01972; EC 6.5.1.2]

This pathway is Mismatch repair - Capnocytophaga sp. oral taxon 902.
KEGG pathway capo03430
Class: Genetic Information Processing > Replication and repair

DNA mismatch repair (MMR) is a highly conserved biological pathway that plays a key role in maintaining genomic stability. MMR corrects DNA mismatches generated during DNA replication, thereby preventing mutations from becoming permanent in dividing cells. MMR also suppresses homologous recombination and was recently shown to play a role in DNA damage signaling. Defects in MMR are associated with genome-wide instability, predisposition to certain types of cancer including HNPCC, resistance to certain chemotherapeutic agents, and abnormalities in meiosis and sterility in mammalian systems. The Escherichia coli MMR pathway has been extensively studied and is well characterized. In E. coli, the mismatch-activated MutS-MutL-ATP complex licenses MutH to incise the nearest unmethylated GATC sequence. UvrD and an exonuclease generate a gap. This gap is filled by pol III and DNA ligase. The GATC sites are then methylated by Dam. Several human MMR proteins have been identified based on their homology to E. coli MMR proteins. These include human homologs of MutS and MutL. Although E. coli MutS and MutL proteins are homodimers, human MutS and MutL homologs are heterodimers. The role of hemimethylated dGATC sites as a signal for strand discrimination is not conserved from E. coli to human. Human MMR is presumed to be nick-directed in vivo, and is thought to discriminate daughter and template strands using a strand-specific nick.
